One subsystem of Path2Models BMID000000141732, a genome-scale metabolic model of Pasteurella multocida (strain HN06): 1 reaction and 1 gene.
The model assigns no subsystems; reactions are grouped by the KEGG pathway of their KEGG reaction, so a group may be only a fragment of its pathway. Arrows are two-way because the pipeline did not curate directions.

- arachidonate + 1-acylglycerophosphocholine <=> a 1,2-diacyl-sn-glycero-3-phosphocholine + H2O in the intracellular. Phosphatidylcholine 2-acylhydrolase (EC 3.1.1.4), encoded by PMCN06_1685.

Subsystem: Arachidonic acid metabolism